AGORA2 Salmonella enterica subsp enterica serovar Agona str 49 E 09: Purine catabolism
Organism: Salmonella enterica subsp enterica serovar Agona str 49 E 09
17 reactions and 23 genes.

1. 5aizc decarboxylase (5AIZCDC), EC 4.1.1.21
   5-amino-1-(5-phospho-D-ribosyl)imidazole-4-carboxylate + H+ -> 5-amino-1-(5-phospho-D-ribosyl)imidazole + CO2  (cytosol)
   Genes: (SA49_RS10600 and SA49_RS10595) or SA49_RS10595 or SA49_RS10600
   MetaNetX MNXR81638

2. 5-Hydroxyisourate amidohydrolase (5HISAH)
   5-Hydroxyisourate + H2O <-> 5-Hydroxy-2-oxo-4-ureido-2,5-dihydro-1H-imidazole-5-carboxylate + H+  (cytosol)
   Genes: SA49_RS15375 or WP_000459942.1 or WP_000126601.1

3. Adenosine Deaminase (ADA), EC 3.5.4.4
   Adenosine + H2O + H+ -> Inosine + Ammonium  (cytosol)
   Genes: SA49_RS07225 or WP_000565565.1
   Rhea 24411; KEGG R01560; MetaNetX MNXR95432

4. Purine-Nucleoside Phosphorylase (Inosine) (PUNP5), EC 2.4.2.1, 2.4.2.15
   Inosine + phosphate <-> Hypoxanthine + alpha-D-Ribose 1-phosphate  (cytosol)
   Genes: SA49_RS26270 or SA49_RS20655 or (WP_000224864.1 or WP_001119748.1)
   Rhea 27649; KEGG R01863; MetaNetX MNXR103347

5. Purine-Nucleoside Phosphorylase (Deoxyinosine) (PUNP6), EC 2.4.2.1, 2.4.2.4
   Deoxyinosine + phosphate <-> 2-Deoxy-D-ribose 1-phosphate + Hypoxanthine  (cytosol)
   Genes: SA49_RS26270 or SA49_RS20655 or (WP_000224864.1 or WP_001119748.1)
   Rhea 27753; KEGG R02748; MetaNetX MNXR103348

6. Purine-Nucleoside Phosphorylase (Deoxyadenosine) (PUNP2), EC 2.4.2.1
   2-deoxyadenosine + phosphate <-> 2-Deoxy-D-ribose 1-phosphate + Adenine  (cytosol)
   Genes: SA49_RS26270 or SA49_RS20655 or (WP_001119748.1 or WP_000224864.1)
   Rhea 27745; KEGG R02557; MetaNetX MNXR103344

7. Purine-Nucleoside Phosphorylase (Deoxyguanosine) (PUNP4), EC 2.4.2.1, 2.4.2.4
   Deoxyguanosine + phosphate <-> 2-Deoxy-D-ribose 1-phosphate + Guanine  (cytosol)
   Genes: SA49_RS26270 or SA49_RS20655 or (WP_001119748.1 or WP_000224864.1)
   Rhea 27741; KEGG R01969; MetaNetX MNXR103346

8. Guanine Deaminase (GUAD), EC 3.5.4.3
   Guanine + H2O + H+ -> Ammonium + Xanthine  (cytosol)
   Genes: WP_000565565.1 or SA49_RS07225
   Rhea 14668; KEGG R01676; MetaNetX MNXR100464

9. Xanthine phosphoribosyltransferase, reversible (XPPTr), EC 2.4.2.22, 2.4.2.8
   Diphosphate + Xanthosine 5-phosphate <-> 5-Phospho-alpha-D-ribose 1-diphosphate + Xanthine  (cytosol)
   Genes: SA49_RS25080 or SA49_RS19105 or WP_001292018.1
   MetaNetX MNXR70076

10. Purine-Nucleoside Phosphorylase (Guanosine) (PUNP3), EC 2.4.2.1, 2.4.2.15
   Guanosine + phosphate <-> Guanine + alpha-D-Ribose 1-phosphate  (cytosol)
   Genes: SA49_RS26270 or SA49_RS20655 or (WP_001119748.1 or WP_000224864.1)
   Rhea 13236; KEGG R02147; MetaNetX MNXR103345

11. Purine nucleoside:orthophosphate ribosyltransferase (PNSDOPRT)
   Nebularine + phosphate <-> Purine + alpha-D-Ribose 1-phosphate  (cytosol)
   Genes: WP_001119748.1 or WP_000224864.1

12. adenosine hydrolase (ADNUC), EC 3.2.2.8
   Adenosine + H2O -> Adenine + D-ribose  (cytosol)
   Genes: SA49_RS26660
   MetaNetX MNXR68287

13. allantoinase (ALLTN), EC 3.5.2.5
   Allantoin + H2O -> allantoate + H+  (cytosol)
   Genes: SA49_RS10545
   MetaNetX MNXR81659

14. Allantoate amidinohydrolase (ALLTAH), EC 3.5.3.4
   allantoate + H2O <-> (-)-Ureidoglycolate + Urea  (cytosol)
   Genes: WP_000195681.1
   MetaNetX MNXR665

15. ureidoglycolate dehydrogenase (URDGLYCD), EC 1.1.1.154
   NAD+ + (-)-Ureidoglycolate -> H+ + NADH + Oxalureate  (cytosol)
   Genes: (SA49_RS10570 or WP_000703929.1 or WP_000104231.1) or (WP_000703929.1 or SA49_RS10570 or WP_000104231.1)
   MetaNetX MNXR5296

16. (S)-urdglyc[c]:nad[c]P+ oxidoreductase (URDGLYCR), EC 1.1.1.154
   NADP+ + (-)-Ureidoglycolate <-> H+ + NADPH + Oxalureate  (cytosol)
   Genes: (SA49_RS10570 or WP_000703929.1 or WP_000104231.1) or (WP_000703929.1 or SA49_RS10570 or WP_000104231.1)
   MetaNetX MNXR6856

17. 5-Nucleotidase (IMP) (NTD11), EC 3.1.3.5, 3.1.3.99
   H2O + IMP -> Inosine + phosphate  (cytosol)
   Genes: SA49_RS26575 or SA49_RS24200 or SA49_RS10405
   Rhea 27721; KEGG R01126; MetaNetX MNXR102030